A KEGG organism pathway
Organism: Rhodoferax sp. BAB1 (Prokaryotes > Bacteria > Betaproteobacteria > Rhodoferax)
Derived from the reference map by orthology, which does not show that the pathway is active here.
Only part of this genome's gene assignments is listed here.

[Reaction sequence 1 (genes listed for only part of it)]
Step 1: L-Aspartate => 4-Phospho-L-aspartate. Reaction R00480.
Step 2: 4-Phospho-L-aspartate => L-Aspartate 4-semialdehyde. L-Aspartate 4-semialdehyde + Orthophosphate + NADP+ <=> 4-Phospho-L-aspartate + NADPH + H+ (R02291, EC 1.2.1.11). Catalysed by aspartate-semialdehyde dehydrogenase: asd (HTY51_03590).
Step 3: L-Aspartate 4-semialdehyde <=> L-Homoserine. Reaction R01773 or R01775.
Step 4: L-Homoserine => O-Phospho-L-homoserine. ATP + L-Homoserine <=> ADP + O-Phospho-L-homoserine (R01771, EC 2.7.1.39). Catalysed by homoserine kinase type II: HTY51_04020.
Step 5: O-Phospho-L-homoserine => L-Threonine. O-Phospho-L-homoserine + H2O <=> L-Threonine + Orthophosphate (R01466, EC 4.2.3.1). Catalysed by threonine synthase: HTY51_09065.

[Reaction sequence 2 (genes listed for only part of it)]
Step 1: 3-Phospho-D-glycerate <=> 3-Phosphonooxypyruvate. Reaction R01513.
Step 2: 3-Phosphonooxypyruvate <=> O-Phospho-L-serine. O-Phospho-L-serine + 2-Oxoglutarate <=> 3-Phosphonooxypyruvate + L-Glutamate (R04173, EC 2.6.1.52). Catalysed by phosphoserine aminotransferase: serC (HTY51_04765).
Step 3: O-Phospho-L-serine => L-Serine. O-Phospho-L-serine + H2O <=> L-Serine + Orthophosphate (R00582, EC 3.1.3.3). Catalysed by phosphoserine phosphatase: serB (HTY51_08465).

[Further reactions]
  L-Serine => Pyruvate. L-Serine <=> Pyruvate + Ammonia (R00220, EC 4.3.1.19). Catalysed by threonine dehydratase: ilvA (HTY51_13795).
  Dihydrolipoylprotein => Lipoylprotein. Dihydrolipoylprotein + NAD+ <=> Lipoylprotein + NADH + H+ (R03815, EC 1.8.1.4). Catalysed by dihydrolipoyl dehydrogenase: lpdA (HTY51_06780), lpdA (HTY51_08695).
  Glycine <=> Glyoxylate. Glycine + 2-Oxoglutarate <=> Glyoxylate + L-Glutamate (R00372, EC 2.6.1.44). Catalysed by alanine-glyoxylate transaminase / serine-glyoxylate transaminase / serine-pyruvate transaminase: HTY51_05375.
  L-Threonine => 2-Oxobutanoate. L-Threonine <=> 2-Oxobutanoate + Ammonia (R00996, EC 4.3.1.19). Catalysed by threonine dehydratase: ilvA.
  L-Serine <=> Hydroxypyruvate. L-Serine + Pyruvate <=> Hydroxypyruvate + L-Alanine (R00585, EC 2.6.1.51). Catalysed by alanine-glyoxylate transaminase / serine-glyoxylate transaminase / serine-pyruvate transaminase: HTY51_05375.
  L-Serine <=> Glycine. L-Serine + Glyoxylate <=> Hydroxypyruvate + Glycine (R00588, EC 2.6.1.45). Catalysed by alanine-glyoxylate transaminase / serine-glyoxylate transaminase / serine-pyruvate transaminase: HTY51_05375.
  L-Serine => Phosphatidylserine. CDP-diacylglycerol + L-Serine <=> CMP + Phosphatidylserine (R01800, EC 2.7.8.8). Catalysed by CDP-diacylglycerol---serine O-phosphatidyltransferase: pssA (HTY51_06245).
  L-Serine => L-Tryptophan. L-Serine + Indoleglycerol phosphate <=> L-Tryptophan + D-Glyceraldehyde 3-phosphate + H2O (R02722, EC 4.2.1.20). Catalysed by tryptophan synthase beta chain: trpB (HTY51_03570).
  2-Phospho-D-glycerate <=> 3-Phospho-D-glycerate (R01518, EC 5.4.2.11). Catalysed by 2,3-bisphosphoglycerate-dependent phosphoglycerate mutase: gpmA (HTY51_01870); 2,3-bisphosphoglycerate-dependent phosphoglycerate mutase: HTY51_00715, HTY51_01935.

The pathway described above: Glycine, serine and threonine metabolism - Rhodoferax sp. BAB1
KEGG pathway rhob00260
Class: Metabolism > Amino acid metabolism
